Lipopolysaccharide biosynthesis in Shewanella putrefaciens (strain 200)
Subsystem of Path2Models BMID000000142148, a genome-scale metabolic model of Shewanella putrefaciens (strain 200). It holds 18 reactions and 15 genes.
The model assigns no subsystems; reactions are grouped by the KEGG pathway of their KEGG reaction, so a group may be only a fragment of its pathway. Arrows are two-way because the pipeline did not curate directions.

1. D-glycero-beta-D-manno-heptose 1,7-bisphosphate 7-phosphohydrolase, EC 3.1.3.82
   D-glycero-beta-D-manno-heptose 1,7-bisphosphate + H2O ⇌ D-glycero-beta-D-manno-heptose 1-phosphate + phosphate  (intracellular)
   Genes: Sput200_2378

2. ATP:D-glycero-beta-D-manno-heptose 1-phosphate adenylyltransferase, EC 2.7.7.70
   H(+) + D-glycero-beta-D-manno-heptose 1-phosphate + ATP ⇌ diphosphate(3-) + ADP-D-glycero-D-manno-heptose(2-)  (intracellular)
   Genes: Sput200_3178

3. CTP:3-deoxy-D-manno-octulosonate cytidylyltransferase, EC 2.7.7.38
   H(+) + diphosphate(3-) + CMP-3-deoxy-D-manno-octulosonate ⇌ CTP(3-) + 3-deoxy-D-manno-octulosonate  (intracellular)
   Genes: Sput200_1883

4. 3-Deoxy-D-manno-octulosonate-8-phosphate 8-phosphohydrolase, EC 3.1.3.45
   phosphate + 3-deoxy-D-manno-octulosonate ⇌ 8-phosphonato-3-deoxy-D-manno-oct-2-ulosonate(3-) + H2O  (intracellular)
   Genes: Sput200_0649

5. phosphoenolpyruvate:D-arabinose-5-phosphate C-(1-carboxyvinyl)transferase (phosphate-hydrolysing, 2-carboxy-2-oxoethyl-forming), EC 2.5.1.55, 4.1.2.16
   D-arabinose 5-phosphate + H2O + phosphoenolpyruvate ⇌ 8-phosphonato-3-deoxy-D-manno-oct-2-ulosonate(3-) + phosphate  (intracellular)
   Genes: Sput200_0800

6. ATP:D-glycero-beta-D-manno-heptose 7-phosphate 1-phosphotransferase, EC 2.7.1.167
   H(+) + D-glycero-beta-D-manno-heptose 1,7-bisphosphate + ADP ⇌ D-glycero-beta-D-manno-heptose 7-phosphate + ATP  (intracellular)
   Genes: Sput200_3178

7. R05075, EC 2.3.1.-
   holo-[acyl-carrier protein] + Kdo2-lipid A(6-) ⇌ (KDO)2-(lauroyl)-lipid IVA + myristoyl-[acyl-carrier protein]  (intracellular)
   Genes: Sput200_2161

8. R05146, EC 2.3.1.-
   (KDO)2-(lauroyl)-lipid IVA + holo-[acyl-carrier protein] ⇌ a dodecanoyl-[acp] + (KDO)2-lipid IVA  (intracellular)
   Genes: Sput200_3179

9. CMP-3-deoxy-D-manno-oct-2-ulosonate:(KDO)-lipid IVA 3-deoxy-D-manno-oct-2-ulosonate transferase, EC 2.4.99.13
   H(+) + CMP + (KDO)2-lipid IVA ⇌ (KDO)-lipid IVA + CMP-3-deoxy-D-manno-octulosonate  (intracellular)
   Genes: Sput200_0052

10. CMP-3-deoxy-D-manno-oct-2-ulosonate:lipid IVA 3-deoxy-D-manno-oct-2-ulosonate transferase, EC 2.4.99.12
   H(+) + (KDO)-lipid IVA + CMP ⇌ lipid IVA(4-) + CMP-3-deoxy-D-manno-octulosonate  (intracellular)
   Genes: Sput200_0052

11. ATP:2,3,2',3'-tetrakis(3-hydroxytetradecanoyl)-D-glucosaminyl-beta-D-1,6-glucosaminyl-alpha-phosphate 4-O'-phosphotransferase, EC 2.7.1.130
   H(+) + lipid IVA(4-) + ADP ⇌ lipid A disaccharide + ATP  (intracellular)
   Genes: Sput200_1575

12. UDP-2,3-bis(3-hydroxytetradecanoyl)glucosamine:2,3-bis-(3-hydroxytetradecanoyl)-alpha-D-glucosaminyl-1-phosphate 2,3-bis(3-hydroxytetradecanoyl)-glucosaminyltransferase, EC 2.4.1.182
   H(+) + lipid A disaccharide + UDP ⇌ UDP-2,3-bis(3-hydroxytetradecanoyl)-D-glucosamine(2-) + lipid X(2-)  (intracellular)
   Genes: Sput200_1371

13. UDP-2,3-bis[(3R)-3-hydroxymyristoyl]-alpha-D-glucosamine 2,3-bis[(3R)-3-hydroxymyristoyl]-beta-D-glucosaminyl 1-phosphate phosphohydrolase, EC 3.6.1.54
   2 H(+) + lipid X(2-) + UMP(2-) ⇌ UDP-2,3-bis(3-hydroxytetradecanoyl)-D-glucosamine(2-) + H2O  (intracellular)
   Genes: Sput200_1495

14. (3R)-3-hydroxymyristoyl-[acyl-carrier protein]:UDP-3-O-[(3R)-3-hydroxymyristoyl]-alpha-D-glucosamine N-acetyltransferase, EC 2.3.1.191
   UDP-2,3-bis(3-hydroxytetradecanoyl)-D-glucosamine(2-) + holo-[acyl-carrier protein] ⇌ (3R)-3-Hydroxytetradecanoyl-[acyl-carrier protein] + UDP-3-O-[(3R)-3-hydroxytetradecanoyl]-D-glucosamine(1-)  (intracellular)
   Genes: Sput200_1368

15. (R)-3-Hydroxytetradecanoly-[acyl-carrier-protein]:UDP-N-acetyl-glucosamine 3-O-(3-hydroxytetradecanoyl)transferase, EC 2.3.1.129
   UDP-3-O-[(3R)-3-hydroxytetradecanoyl]-N-acetyl-alpha-D-glucosamine + holo-[acyl-carrier protein] ⇌ (3R)-3-Hydroxytetradecanoyl-[acyl-carrier protein] + UDP-N-acetyl-alpha-D-glucosamine(2-)  (intracellular)
   Genes: Sput200_1370

16. UDP-3-O-[(3R)-3-hydroxymyristoyl]-N-acetylglucosamine amidohydrolase, EC 3.5.1.108
   H2O + UDP-3-O-[(3R)-3-hydroxytetradecanoyl]-N-acetyl-alpha-D-glucosamine ⇌ UDP-3-O-[(3R)-3-hydroxytetradecanoyl]-D-glucosamine(1-) + acetate  (intracellular)
   Genes: Sput200_0360

17. ATP:(KDO)-lipid IVA 3-deoxy-alpha-D-manno-oct-2-ulopyranose 4-phosphotransferase, EC 2.7.1.166
   H(+) + 4-phospho-(KDO)-lipid IVA + ADP ⇌ (KDO)-lipid IVA + ATP  (intracellular)
   Genes: Sput200_0053

18. D-glycero-alpha-D-manno-heptose 1,7-bisphosphate 7-phosphohydrolase, EC 3.1.3.83
   H2O + D-glycero-alpha-D-manno-heptose 1,7-bisphosphate ⇌ D-glycero-alpha-D-manno-heptose 1-phosphate + phosphate  (intracellular)
   Genes: Sput200_2378

Genes: Sput200_1883, Sput200_0649, Sput200_1575, Sput200_1371, Sput200_2378, Sput200_3178, Sput200_3179, Sput200_2161, Sput200_0052, Sput200_1495, Sput200_0800, Sput200_1368, Sput200_0360, Sput200_1370, Sput200_0053